Cardiolipin Biosynthesis CL(18:1(9Z)/18:1(11Z)/22:5(7Z,10Z,13Z,16Z,19Z)/22:5(7Z,10Z,13Z,16Z,19Z)) (SMP0070925, PW071941)

Organism: Mus musculus
Category: Metabolic

Summary:
Cardiolipin (CL) is an important component of the inner mitochondrial membrane where it constitutes about 20% of the total lipid composition. It is essential for the optimal function of numerous enzymes that are involved in mitochondrial energy metabolism (Wikipedia). Cardiolipin biosynthesis occurs mainly in the mitochondria, but there also exists an alternative synthesis route for CDP-diacylglycerol that takes place in the endoplasmic reticulum. This second route may supplement this pathway. All membrane-localized enzymes are coloured dark green in the image. First, dihydroxyacetone phosphate (or glycerone phosphate) from glycolysis is used by the cytosolic enzyme glycerol-3-phosphate dehydrogenase [NAD(+)] to synthesize sn-glycerol 3-phosphate. Second, the mitochondrial outer membrane enzyme glycerol-3-phosphate acyltransferase esterifies an acyl-group to the sn-1 position of sn-glycerol 3-phosphate to form 1-acyl-sn-glycerol 3-phosphate (lysophosphatidic acid or LPA). Third, the enzyme 1-acyl-sn-glycerol-3-phosphate acyltransferase converts LPA into phosphatidic acid (PA or 1,2-diacyl-sn-glycerol 3-phosphate) by esterifying an acyl-group to the sn-2 position of the glycerol backbone. PA is then transferred to the inner mitochondrial membrane to continue cardiolipin synthesis. Fourth, magnesium-dependent phosphatidate cytidylyltransferase catalyzes the conversion of PA into CDP-diacylglycerol. Fifth, CDP-diacylglycerol--glycerol-3-phosphate 3-phosphatidyltransferase synthesizes phosphatidylglycerophosphate (PGP). Sixth, phosphatidylglycerophosphatase and protein-tyrosine phosphatase dephosphorylates PGP to form phosphatidylglycerol (PG). Last, cardiolipin synthase catalyzes the synthesis of cardiolipin by transferring a phosphatidyl group from a second CDP-diacylglycerol to PG. It requires a divalent metal cation cofactor.

Proteins:
Glycerol-3-phosphate acyltransferase 1, mitochondrial (Gpam, Q61586); Phosphatidylglycerophosphatase and protein-tyrosine phosphatase 1 (Ptpmt1, Q66GT5); CDP-diacylglycerol--glycerol-3-phosphate 3-phosphatidyltransferase, mitochondrial (Pgs1, Q8BHF7); Phosphatidate cytidylyltransferase 2 (Cds2, Q99L43); 1-acyl-sn-glycerol-3-phosphate acyltransferase epsilon (Agpat5, Q9D1E8); Cardiolipin synthase (CMP-forming) (Crls1, Q80ZM8); Glycerol-3-phosphate dehydrogenase [NAD(+)], cytoplasmic (Gpd1, P13707)

Metabolites:
CDP-DG(18:1(9Z)/18:1(11Z)); CDP-DG(22:5(7Z,10Z,13Z,16Z,19Z)/22:5(7Z,10Z,13Z,16Z,19Z)); CL(18:1(9Z)/18:1(11Z)/22:5(7Z,10Z,13Z,16Z,19Z)/22:5(7Z,10Z,13Z,16Z,19Z)); Coenzyme A; Cytidine monophosphate; Cytidine triphosphate; Dihydroxyacetone phosphate; Glycerol 3-phosphate; Hydrogen Ion; LPA(18:1(9Z)/0:0); NAD; NADH; Oleoyl-CoA; PA(18:1(9Z)/18:1(11Z)); PG(18:1(9Z)/18:1(11Z)); PGP(18:1(9Z)/18:1(11Z)); Phosphate; Pyrophosphate; Water; cis-Vaccenoyl-CoA

Steps:
1. NADH + Dihydroxyacetone phosphate + Hydrogen Ion => NAD + Glycerol 3-phosphate; catalyst: Glycerol-3-phosphate dehydrogenase [NAD(+)], cytoplasmic (Gpd1)
2. Oleoyl-CoA + Glycerol 3-phosphate => Coenzyme A + LPA(18:1(9Z)/0:0); catalyst: Glycerol-3-phosphate acyltransferase 1, mitochondrial (Gpam)
3. LPA(18:1(9Z)/0:0) + cis-Vaccenoyl-CoA => Coenzyme A + PA(18:1(9Z)/18:1(11Z)); catalyst: 1-acyl-sn-glycerol-3-phosphate acyltransferase epsilon (Agpat5)
4. Transport: PA(18:1(9Z)/18:1(11Z)) [Mitochondrial Outer Membrane] => PA(18:1(9Z)/18:1(11Z)) [Mitochondrial Inner Membrane]
5. Cytidine triphosphate + PA(18:1(9Z)/18:1(11Z)) => CDP-DG(18:1(9Z)/18:1(11Z)) + Pyrophosphate; catalyst: Phosphatidate cytidylyltransferase 2 (Cds2); EC 2.7.7.41
6. CDP-DG(18:1(9Z)/18:1(11Z)) + Glycerol 3-phosphate => Cytidine monophosphate + PGP(18:1(9Z)/18:1(11Z)); catalyst: CDP-diacylglycerol--glycerol-3-phosphate 3-phosphatidyltransferase, mitochondrial (Pgs1); EC 2.7.8.5
7. Water + PGP(18:1(9Z)/18:1(11Z)) => PG(18:1(9Z)/18:1(11Z)) + Phosphate; catalyst: Phosphatidylglycerophosphatase and protein-tyrosine phosphatase 1 (Ptpmt1)
8. PG(18:1(9Z)/18:1(11Z)) + CDP-DG(22:5(7Z,10Z,13Z,16Z,19Z)/22:5(7Z,10Z,13Z,16Z,19Z)) => Cytidine monophosphate + CL(18:1(9Z)/18:1(11Z)/22:5(7Z,10Z,13Z,16Z,19Z)/22:5(7Z,10Z,13Z,16Z,19Z)); catalyst: Cardiolipin synthase (CMP-forming) (Crls1)

Linked pathways:
Glycolysis via Dihydroxyacetone phosphate